Generated by homology with MetaCyc database (JunGeng/Microbiota-D3): TCA cycle IV (2-oxoglutarate decarboxylase)
Organism: Roseburia intestinalis
3 reactions and 5 genes.

- (S)-malate <-> fumarate + H2O in the system. fumarase;fumarate hydratase;fumarase C;fumarase A;fumarase B (EC 4.2.1.2), encoded by WP_044999171.1.
- acetyl-CoA + oxaloacetate + H2O -> citrate + CoA + H+ in the system. citrate synthase (EC 2.3.3.16, 2.3.3.1), encoded by WP_006856143.1 or WP_006858023.1 or WP_044999426.1.
- NADP+ + D-threo-isocitrate <-> 2-oxoglutarate + CO2 + NADPH in the system. isocitrate dehydrogenase;NADP-dependent isocitrate dehydrogenase;NADP+-dependent isocitrate dehydrogenase (EC 1.1.1.42), encoded by WP_015560519.1.